Arginine and proline metabolism - Streptococcus suis ST3 (serotype 3)
KEGG pathway sst00330
Organism: Streptococcus suis ST3 (serotype 3) (Prokaryotes > Bacteria > Bacilli > Streptococcus)
Derived from the reference map by orthology, which does not show that the pathway is active here.
Class: Metabolism > Amino acid metabolism

[Proline biosynthesis, glutamate => proline (module M00015, complete in this genome)]
1. L-Glutamate => L-Glutamyl 5-phosphate. ATP + L-Glutamate <=> ADP + L-Glutamyl 5-phosphate (R00239, EC 2.7.2.11). Catalysed by glutamate 5-kinase: SSUST3_0729.
2. L-Glutamyl 5-phosphate => L-Glutamate 5-semialdehyde. L-Glutamate 5-semialdehyde + Orthophosphate + NADP+ <=> L-Glutamyl 5-phosphate + NADPH + H+ (R03313, EC 1.2.1.41). Catalysed by glutamate-5-semialdehyde dehydrogenase: proA (SSUST3_0730).
3. L-Glutamate 5-semialdehyde <=> (S)-1-Pyrroline-5-carboxylate. L-Glutamate 5-semialdehyde <=> (S)-1-Pyrroline-5-carboxylate + H2O (R03314). Non-enzymatic.
4. (S)-1-Pyrroline-5-carboxylate <=> L-Proline. L-Proline + NADP+ <=> (S)-1-Pyrroline-5-carboxylate + NADPH + H+ (R01251, EC 1.5.1.2). Catalysed by pyrroline-5-carboxylate reductase: proC (SSUST3_0731).

[Further reactions]
* (S)-1-Pyrroline-5-carboxylate <=> L-Proline. L-Proline + NAD+ <=> (S)-1-Pyrroline-5-carboxylate + NADH + H+ (R01248, EC 1.5.1.2). Catalysed by pyrroline-5-carboxylate reductase: proC.
* 4-Guanidinobutanamide => 4-Guanidinobutanoate. 4-Guanidinobutanamide + H2O <=> 4-Guanidinobutanoate + Ammonia (R03180, EC 3.5.1.4). Catalysed by amidase: SSUST3_0312.
* Putrescine => N-Acetylputrescine. Acetyl-CoA + Putrescine <=> CoA + N-Acetylputrescine (R01154, EC 2.3.1.57). Catalysed by diamine N-acetyltransferase: SSUST3_0379, SSUST3_0509.
* L-1-Pyrroline-3-hydroxy-5-carboxylate => Hydroxyproline. Hydroxyproline + NAD+ <=> L-1-Pyrroline-3-hydroxy-5-carboxylate + NADH + H+ (R03291, EC 1.5.1.2). Catalysed by pyrroline-5-carboxylate reductase: proC.
* L-1-Pyrroline-3-hydroxy-5-carboxylate => Hydroxyproline. Hydroxyproline + NADP+ <=> L-1-Pyrroline-3-hydroxy-5-carboxylate + NADPH + H+ (R03293, EC 1.5.1.2). Catalysed by pyrroline-5-carboxylate reductase: proC.

[Modules complete in this genome]
* Proline biosynthesis, glutamate => proline (M00015)
